Oxidative phosphorylation in Shewanella baltica
Subsystem of Shewanella_baltica_S5_bc05_testmultiplegenomes (TheMEMOLab/SalmonMicrobialGenomeAtlas_SMGA), a genome-scale metabolic model of Shewanella baltica. It holds 3 reactions and 3 genes.

1. Cytochrome c peroxidase, EC 1.11.1.5
   2 Ferrocytochrome C + Hydrogen peroxide + 2 H+ => 2 Ferricytochrome c + 2 H2O  (cytosol)
   Genes: Shewanella_baltica_S5_bc05__testmultiplegenomes.RAST.CDS.2631

2. Inorganic Diphosphatase, EC 3.6.1.1
   H2O + Diphosphate => H+ + 2 phosphate  (cytosol)
   Genes: Shewanella_baltica_S5_bc05__testmultiplegenomes.RAST.CDS.4181

3. Inorganic Triphosphatase, EC 3.6.1.25
   H2O + triphosphate(5-) => H+ + phosphate + Diphosphate  (cytosol)
   Genes: Shewanella_baltica_S5_bc05__testmultiplegenomes.RAST.CDS.3625